One subsystem of SRR9219980.asm1 (Gibbons-Lab/2021_microbiome_course_data), a genome-scale metabolic model of an organism or community that the file does not name: 3 reactions and 2 genes.
The model file names no subsystems; reactions are grouped by the subsystem or pathway that their identifiers have in BiGG, VMH, KEGG or MetaCyc, so a group may be only a fragment of its pathway.

1. ALDH_1
   H2O + (S)-Methylmalonate semialdehyde + Nicotinamide adenine dinucleotide ⇌ 2 H+ + Methylmalonate + Nicotinamide adenine dinucleotide - reduced  (cytosol)

2. BUTCT2
   Acetoacetate + Butanoyl-CoA → Acetoacetyl-CoA + Butyrate (n-C4:0)  (cytosol)
   Genes: k141_225_40 and k141_225_41

3. GCDH
   Glutaryl-CoA mitochondria ⇌ Crotonoyl-CoA + CO2 + H+  (cytosol)

Genes: k141_225_40, k141_225_41

Subsystem: Lysine degradation